Histidine metabolism in Campylobacter fetus subsp. fetus
Subsystem of 32019.101 (emmamglass/PATHGENN), a genome-scale metabolic model of Campylobacter fetus subsp. fetus. It holds 11 reactions and 11 genes.
The model file names no subsystems; reactions are grouped by the subsystem or pathway that their identifiers have in BiGG, VMH, KEGG or MetaCyc, so a group may be only a fragment of its pathway.
Gene identifiers with a prefix, such as cff:CFF8240_1151, appear to be sequence matches in KEGG and can belong to other species.

- ATP + PRPP => Phosphoribosyl-ATP + PPi + H+ in the cytosol. Phosphoribosyladenosine Triphosphate:Pyrophosphate Phosphoribosyltransferase (EC 2.4.2.17), encoded by cff:CFF8240_1151.
- H2O + Phosphoribosyl-ATP => Phosphoribosyl-AMP + PPi + 2 H+ in the cytosol. Phosphoribosyl-Atp Pyrophosphatase (EC 3.6.1.31), encoded by cft:CFF04554_0300.
- H2O + Phosphoribosyl-AMP <=> phosphoribosylformiminoaicar-phosphate in the cytosol. 1-(5-phospho-D-ribosyl)-AMP 1,6-hydrolase (EC 3.5.4.19), encoded by cft:CFF04554_0300.
- phosphoribosylformiminoaicar-phosphate <=> phosphoribulosylformimino-AICAR-phosphate in the cytosol. 1-(5-Phosphoribosyl)-5-[(5-Phosphoribosylamino)Methylideneamino]Imidazole-4-Carboxamide Ketol-Isomerase (EC 5.3.1.16), encoded by cff:CFF8240_1351.
- phosphoribulosylformimino-AICAR-phosphate + L-Glutamine => D-erythro-imidazol-glycerol-phosphate + AICAR + L-Glutamate + H+ in the cytosol. GLUTAMIDOTRANS-RXN (EC 2.4.2.-, 4.1.3.-, 4.3.2.10), encoded by cff:CFF8240_1352 or cff:CFF8240_1814.
- imidazole acetol-phosphate + L-Glutamate <=> 2-Oxoglutarate + L-histidinol-phosphate in the cytosol. 5-Amino-2-oxopentanoate:2-oxoglutarate aminotransferase (EC 2.6.1.9), encoded by cff:CFF8240_0268.
- L-histidinol-phosphate + H2O => L-Histidinol + Phosphate in the cytosol. HISTIDPHOS-RXN (EC 3.1.3.15), encoded by cff:CFF8240_1053.
- NAD + L-Histidinol <=> NADH + H+ + L-Histidinal in the cytosol. Histidinol dehydrogenase (EC 1.1.1.23), encoded by tpi:TREPR_3204 or cft:CFF04554_0511.
- L-Histidinal + H2O + NAD <=> L-Histidine + NADH + 2 H+ in the cytosol. Histidinal dehydrogenase (EC 1.1.1.23), encoded by tpi:TREPR_3204 or cft:CFF04554_0511.
- L-Histidine => Urocanate + NH3 in the cytosol. L-Histidine Ammonia-Lyase (Urocanate-Forming) (EC 4.3.1.3), encoded by cfx:CFV97608_0135.
- D-erythro-imidazol-glycerol-phosphate => H2O + imidazole acetol-phosphate in the cytosol. D-erythro-1-(Imidazol-4-yl)glycerol 3-phosphate hydro-lyase (EC 4.2.1.19), encoded by cff:CFF8240_1189.

Genes: cff:CFF8240_1352, cff:CFF8240_1814, cff:CFF8240_1351, cff:CFF8240_1053, tpi:TREPR_3204, cft:CFF04554_0511, cff:CFF8240_1151, cff:CFF8240_0268, cft:CFF04554_0300, cfx:CFV97608_0135, cff:CFF8240_1189